Pathway: Biosynthesis of cofactors - Stegodyphus dumicola
KEGG pathway sdm01240
Organism: Stegodyphus dumicola (Eukaryotes > Animals > other Arthropods > Chelicerates)
Projected from a reference pathway through KEGG orthologs, so not all of it need apply to this organism.
Class: Pathway map

Heme biosynthesis, animals and fungi, glycine => heme (module M00868, complete in this genome)
1. Glycine => 5-Aminolevulinate. Succinyl-CoA + Glycine <=> 5-Aminolevulinate + CoA + CO2 (R00830, EC 2.3.1.37). Catalysed by 5-aminolevulinate synthase: 118193540, 118204857.
2. 5-Aminolevulinate => Porphobilinogen. 2 5-Aminolevulinate <=> Porphobilinogen + 2 H2O (R00036, EC 4.2.1.24). Catalysed by porphobilinogen synthase: Pbgs (118182275).
3. Porphobilinogen => Hydroxymethylbilane. 4 Porphobilinogen + H2O <=> Hydroxymethylbilane + 4 Ammonia (R00084, EC 2.5.1.61). Catalysed by hydroxymethylbilane synthase: Hmbs (118197932).
4. Hydroxymethylbilane => Uroporphyrinogen III. Hydroxymethylbilane <=> Uroporphyrinogen III + H2O (R03165, EC 4.2.1.75). Catalysed by uroporphyrinogen-III synthase: 118181668.
5. Uroporphyrinogen III => Coproporphyrinogen III. Uroporphyrinogen III <=> Coproporphyrinogen III + 4 CO2 (R03197, EC 4.1.1.37). Catalysed by uroporphyrinogen decarboxylase: Urod (118201436).
6. Coproporphyrinogen III => Protoporphyrinogen IX. Coproporphyrinogen III + Oxygen <=> Protoporphyrinogen IX + 2 CO2 + 2 H2O (R03220, EC 1.3.3.3). Catalysed by coproporphyrinogen III oxidase: Coprox (118205223).
7. Protoporphyrinogen IX => Protoporphyrin. Protoporphyrinogen IX + 3 Oxygen <=> Protoporphyrin + 3 Hydrogen peroxide (R03222, EC 1.3.3.4). Catalysed by protoporphyrinogen/coproporphyrinogen III oxidase: Ppox (118195295).
8. Protoporphyrin => Heme. Protoporphyrin + Fe2+ <=> Heme + 2 H+ (R00310, EC 4.98.1.1). Catalysed by protoporphyrin/coproporphyrin ferrochelatase: FeCH (118197923).

Ubiquinone biosynthesis, eukaryotes, 4-hydroxybenzoate + polyprenyl-PP => ubiquinone (module M00128, complete in this genome)
1. 4-Hydroxybenzoate + all-trans-Polyprenyl diphosphate => 4-Hydroxy-3-polyprenylbenzoate. all-trans-Polyprenyl diphosphate + 4-Hydroxybenzoate <=> 4-Hydroxy-3-polyprenylbenzoate + Diphosphate (R05000, EC 2.5.1.39). Catalysed by 4-hydroxybenzoate polyprenyltransferase: Coq2 (118194434).
2. 4-Hydroxy-3-polyprenylbenzoate => 3,4-Dihydroxy-5-polyprenylbenzoate. 4-Hydroxy-3-polyprenylbenzoate + 2 Reduced [2Fe-2S] ferredoxin + Oxygen + 2 H+ <=> 3,4-Dihydroxy-5-polyprenylbenzoate + 2 Oxidized [2Fe-2S] ferredoxin + H2O (R08770, EC 1.14.15.45). Catalysed by 4-hydroxy-3-polyprenylbenzoate 5-hydroxylase / 2-methoxy-6-polyprenylphenol 4-hydroxylase: Coq6 (118187849).
3. 3,4-Dihydroxy-5-polyprenylbenzoate => 3-Methoxy-4-hydroxy-5-polyprenylbenzoate. 3,4-Dihydroxy-5-polyprenylbenzoate + S-Adenosyl-L-methionine <=> 3-Methoxy-4-hydroxy-5-polyprenylbenzoate + S-Adenosyl-L-homocysteine (R08771, EC 2.1.1.114). Catalysed by polyprenyldihydroxybenzoate methyltransferase / 3-demethylubiquinol 3-O-methyltransferase: 118198361.
4. 3-Methoxy-4-hydroxy-5-polyprenylbenzoate => 2-Polyprenyl-6-methoxyphenol. 3-Methoxy-4-hydroxy-5-polyprenylbenzoate <=> 2-Polyprenyl-6-methoxyphenol + CO2 (R08772, EC 4.1.1.130). Catalysed by 4-hydroxy-3-methoxy-5-polyprenylbenzoate decarboxylase: Coq4 (118186702).
5. 2-Polyprenyl-6-methoxyphenol => 2-Methoxy-6-all-trans-polyprenyl-1,4-benzoquinol. 2-Polyprenyl-6-methoxyphenol + 2 Reduced [2Fe-2S] ferredoxin + Oxygen + 2 H+ <=> 2-Methoxy-6-all-trans-polyprenyl-1,4-benzoquinol + 2 Oxidized [2Fe-2S] ferredoxin + H2O (R13426, EC 1.14.15.46). Catalysed by 4-hydroxy-3-polyprenylbenzoate 5-hydroxylase / 2-methoxy-6-polyprenylphenol 4-hydroxylase: Coq6.
6. 2-Methoxy-6-all-trans-polyprenyl-1,4-benzoquinol => 5-Methoxy-2-methyl-3-(all-trans-polyprenyl)benzene-1,4-diol. S-Adenosyl-L-methionine + 2-Methoxy-6-all-trans-polyprenyl-1,4-benzoquinol <=> S-Adenosyl-L-homocysteine + 5-Methoxy-2-methyl-3-(all-trans-polyprenyl)benzene-1,4-diol (R09737, EC 2.1.1.201). Catalysed by 2-methoxy-6-polyprenyl-1,4-benzoquinol methylase: Coq5 (118191967).
7. 5-Methoxy-2-methyl-3-(all-trans-polyprenyl)benzene-1,4-diol => 2-Polyprenyl-3-methyl-6-methoxy-1,4-benzoquinone. Reaction R13456. No gene is listed for this step.
8. 2-Polyprenyl-3-methyl-6-methoxy-1,4-benzoquinone => 2-Polyprenyl-3-methyl-5-hydroxy-6-methoxy-1,4-benzoquinone. 2-Polyprenyl-3-methyl-6-methoxy-1,4-benzoquinone + NADH + Oxygen <=> 2-Polyprenyl-3-methyl-5-hydroxy-6-methoxy-1,4-benzoquinone + NAD+ + H2O (R13408, EC 1.14.13.253). Catalysed by 3-demethoxyubiquinone 3-hydroxylase (NADH): Coq7 (118200937).
9. 2-Polyprenyl-3-methyl-5-hydroxy-6-methoxy-1,4-benzoquinone => Ubiquinone. 2-Polyprenyl-3-methyl-5-hydroxy-6-methoxy-1,4-benzoquinone + S-Adenosyl-L-methionine <=> Ubiquinone + S-Adenosyl-L-homocysteine (R08781, EC 2.1.1.64). Catalysed by polyprenyldihydroxybenzoate methyltransferase / 3-demethylubiquinol 3-O-methyltransferase: 118198361.

Adenine ribonucleotide biosynthesis, IMP => ADP,ATP (module M00049, complete in this genome)
1. IMP => N6-(1,2-Dicarboxyethyl)-AMP. GTP + IMP + L-Aspartate <=> GDP + Orthophosphate + N6-(1,2-Dicarboxyethyl)-AMP (R01135, EC 6.3.4.4). Catalysed by adenylosuccinate synthase: Adss (118184389).
2. N6-(1,2-Dicarboxyethyl)-AMP => AMP. N6-(1,2-Dicarboxyethyl)-AMP <=> Fumarate + AMP (R01083, EC 4.3.2.2). Catalysed by adenylosuccinate lyase: Adsl (118203556).
3. AMP => ADP. ATP + AMP <=> 2 ADP (R00127, EC 2.7.4.3). Catalysed by adenylate kinase: Ak1 (118186412), 118197666, 118198417; adenylate kinase: Ak6 (118193731). Alternatively: Nucleoside triphosphate + AMP <=> NDP + ADP (R00333, EC 2.7.4.10). Catalysed by nucleoside-triphosphate--adenylate kinase: Ak3 (118199354).
4. ADP => ATP. ATP + NDP <=> ADP + Nucleoside triphosphate (R00331, EC 2.7.4.6). Catalysed by nucleoside-diphosphate kinase: 118185227, awd (118185508), nmdyn-D7 (118186054).

Pyrimidine ribonucleotide biosynthesis, UMP => UDP/UTP,CDP/CTP (module M00052, complete in this genome)
1. UMP <=> UDP. ATP + UMP <=> ADP + UDP (R00158, EC 2.7.4.14). Catalysed by UMP-CMP kinase: Cmpk (118190408).
2. UDP <=> UTP. ATP + UDP <=> ADP + UTP (R00156, EC 2.7.4.6). Catalysed by nucleoside-diphosphate kinase: 118185227, awd, nmdyn-D7.
3. UTP => CTP. ATP + UTP + Ammonia <=> ADP + Orthophosphate + CTP (R00571, EC 6.3.4.2). Catalysed by CTP synthase: Ctps (118192735). Alternatively: ATP + UTP + L-Glutamine + H2O <=> ADP + Orthophosphate + CTP + L-Glutamate (R00573, EC 6.3.4.2). Catalysed by CTP synthase: Ctps.
4. CTP <=> CDP. ATP + CDP <=> ADP + CTP (R00570, EC 2.7.4.6). Catalysed by nucleoside-diphosphate kinase: 118185227, awd, nmdyn-D7.

Coenzyme A biosynthesis, pantothenate => CoA (module M00120, complete in this genome)
1. Pantothenate => D-4'-Phosphopantothenate. ATP + Pantothenate <=> ADP + D-4'-Phosphopantothenate (R03018, EC 2.7.1.33). Catalysed by type II pantothenate kinase: 118184663, 118185252.
2. D-4'-Phosphopantothenate => (R)-4'-Phosphopantothenoyl-L-cysteine. ATP + D-4'-Phosphopantothenate + L-Cysteine <=> AMP + Diphosphate + (R)-4'-Phosphopantothenoyl-L-cysteine (R04230, EC 6.3.2.51). Catalysed by phosphopantothenate---cysteine ligase (ATP): Ppcs (118195775).
3. (R)-4'-Phosphopantothenoyl-L-cysteine => Pantetheine 4'-phosphate. (R)-4'-Phosphopantothenoyl-L-cysteine <=> Pantetheine 4'-phosphate + CO2 (R03269, EC 4.1.1.36). Catalysed by phosphopantothenoylcysteine decarboxylase: Ppcdc (118196551).
4. Pantetheine 4'-phosphate => Dephospho-CoA. ATP + Pantetheine 4'-phosphate <=> Diphosphate + Dephospho-CoA (R03035, EC 2.7.7.3). Catalysed by phosphopantetheine adenylyltransferase / dephospho-CoA kinase: Ppat-Dpck (118184227).
5. Dephospho-CoA => CoA. ATP + Dephospho-CoA <=> ADP + CoA (R00130, EC 2.7.1.24). Catalysed by phosphopantetheine adenylyltransferase / dephospho-CoA kinase: Ppat-Dpck.

C1-unit interconversion, eukaryotes (module M00141, complete in this genome)
1. Tetrahydrofolate => 5,10-Methylenetetrahydrofolate. 5,10-Methylenetetrahydrofolate + Glycine + H2O <=> Tetrahydrofolate + L-Serine (R00945, EC 2.1.2.1). Catalysed by glycine hydroxymethyltransferase: 118180680, 118185018, 118189068, Shmt (118196785).
2. 5,10-Methylenetetrahydrofolate <=> 5,10-Methenyltetrahydrofolate. 5,10-Methylenetetrahydrofolate + NAD+ <=> 5,10-Methenyltetrahydrofolate + NADH (R01218, EC 1.5.1.15). Catalysed by methylenetetrahydrofolate dehydrogenase(NAD+) / 5,10-methenyltetrahydrofolate cyclohydrolase: Nmdmc (118205278).
3. 5,10-Methenyltetrahydrofolate <=> 10-Formyltetrahydrofolate. 5,10-Methenyltetrahydrofolate + H2O <=> 10-Formyltetrahydrofolate + H+ (R01655, EC 3.5.4.9). Catalysed by methylenetetrahydrofolate dehydrogenase(NAD+) / 5,10-methenyltetrahydrofolate cyclohydrolase: Nmdmc.
4. 10-Formyltetrahydrofolate => Tetrahydrofolate. Tetrahydrofolate + Formate + ATP <=> ADP + Orthophosphate + 10-Formyltetrahydrofolate (R00943, EC 6.3.4.3). Catalysed by monofunctional C1-tetrahydrofolate synthase, mitochondrial: pug (118192031).

Lipoic acid biosynthesis, animals and bacteria, octanoyl-ACP => dihydrolipoyl-H => dihydrolipoyl-E2 (module M00883, complete in this genome)
1. Octanoyl-[acp] => [Glycine cleavage system H]-N6-octanoyl-L-lysine. Octanoyl-[acp] + Glycine cleavage system H <=> [Glycine cleavage system H]-N6-octanoyl-L-lysine + Acyl-carrier protein (R12428, EC 2.3.1.181). Catalysed by lipoyl(octanoyl) transferase 2: Lipt2 (118184365).
2. [Glycine cleavage system H]-N6-octanoyl-L-lysine => Dihydrolipoylprotein. [Glycine cleavage system H]-N6-octanoyl-L-lysine + [Fe-S] cluster scaffold protein carrying a [4Fe-4S]2+ cluster + 2 S-Adenosyl-L-methionine + 2 Reduced [2Fe-2S] ferredoxin + 8 H+ <=> Dihydrolipoylprotein + [Fe-S] cluster scaffold protein + 2 Hydrogen sulfide + 4 Fe2+ + 2 L-Methionine + 2 5'-Deoxyadenosine + 2 Oxidized [2Fe-2S] ferredoxin (R12424, EC 2.8.1.8). Catalysed by lipoyl synthase: Las (118192995).
3. Dihydrolipoylprotein => Enzyme N6-(dihydrolipoyl)lysine. Dihydrolipoylprotein + Lipoyl-carrier protein E2 <=> Glycine cleavage system H + Enzyme N6-(dihydrolipoyl)lysine (R12432, EC 2.3.1.204). Catalysed by lipoyltransferase 1: Lipt1 (118193390).

Glutathione biosynthesis, glutamate => glutathione (module M00118, complete in this genome)
1. L-Glutamate => gamma-L-Glutamyl-L-cysteine. ATP + L-Glutamate + L-Cysteine <=> ADP + Orthophosphate + gamma-L-Glutamyl-L-cysteine (R00894, EC 6.3.2.2). Catalysed by glutamate---cysteine ligase catalytic subunit: Gclc (118196032); glutamate---cysteine ligase regulatory subunit: Gclm (118201935).
2. gamma-L-Glutamyl-L-cysteine => Glutathione. ATP + gamma-L-Glutamyl-L-cysteine + Glycine <=> ADP + Orthophosphate + Glutathione (R00497, EC 6.3.2.3). Catalysed by glutathione synthase: 118182344, 118183362.

NAD biosynthesis, tryptophan => quinolinate => NAD (module M00912, partly present)
1. L-Tryptophan => L-Formylkynurenine. L-Tryptophan + Oxygen <=> L-Formylkynurenine (R00678, EC 1.13.11.11). Catalysed by tryptophan 2,3-dioxygenase: v (118198183).
2. L-Formylkynurenine => L-Kynurenine. Reaction R01959. No gene is listed for this step.
3. L-Kynurenine => 3-Hydroxy-L-kynurenine. L-Kynurenine + Oxygen + NADPH + H+ <=> 3-Hydroxy-L-kynurenine + NADP+ + H2O (R01960, EC 1.14.13.9). Catalysed by kynurenine 3-monooxygenase: cn (118192389).
4. 3-Hydroxy-L-kynurenine => 3-Hydroxyanthranilate. 3-Hydroxy-L-kynurenine + H2O <=> 3-Hydroxyanthranilate + L-Alanine (R02668, EC 3.7.1.3). Catalysed by kynureninase: 118191012.
5. 3-Hydroxyanthranilate => 2-Amino-3-carboxymuconate semialdehyde. 3-Hydroxyanthranilate + Oxygen <=> 2-Amino-3-carboxymuconate semialdehyde (R02665, EC 1.13.11.6). Catalysed by 3-hydroxyanthranilate 3,4-dioxygenase: 118185478.
6. 2-Amino-3-carboxymuconate semialdehyde => Quinolinate. Quinolinate + H2O <=> 2-Amino-3-carboxymuconate semialdehyde (R04293). Non-enzymatic.
7. Quinolinate => Nicotinate D-ribonucleotide. Nicotinate D-ribonucleotide + Diphosphate + CO2 <=> Quinolinate + 5-Phospho-alpha-D-ribose 1-diphosphate (R03348, EC 2.4.2.19). Catalysed by nicotinate-nucleotide pyrophosphorylase (carboxylating): 118197348.
8. Nicotinate D-ribonucleotide => Deamino-NAD+. ATP + Nicotinate D-ribonucleotide <=> Diphosphate + Deamino-NAD+ (R03005, EC 2.7.7.1, 2.7.7.18). Catalysed by nicotinamide mononucleotide adenylyltransferase: Nmnat (118202891).
9. Deamino-NAD+ => NAD+. ATP + Deamino-NAD+ + L-Glutamine + H2O <=> AMP + Diphosphate + NAD+ + L-Glutamate (R00257, EC 6.3.5.1). Catalysed by NAD+ synthase (glutamine-hydrolysing): 118183412, Nadsyn (118192208).

De novo pyrimidine biosynthesis, glutamine (+ PRPP) => UMP (module M00051, partly present)
1. L-Glutamine => Carbamoyl phosphate. 2 ATP + L-Glutamine + HCO3- + H2O <=> 2 ADP + Orthophosphate + L-Glutamate + Carbamoyl phosphate (R00575, EC 6.3.5.5). Catalysed by carbamoyl-phosphate synthase / aspartate carbamoyltransferase / dihydroorotase: r (118195139).
2. Carbamoyl phosphate => N-Carbamoyl-L-aspartate. Carbamoyl phosphate + L-Aspartate <=> Orthophosphate + N-Carbamoyl-L-aspartate (R01397, EC 2.1.3.2). Catalysed by carbamoyl-phosphate synthase / aspartate carbamoyltransferase / dihydroorotase: r.
3. N-Carbamoyl-L-aspartate => (S)-Dihydroorotate. (S)-Dihydroorotate + H2O <=> N-Carbamoyl-L-aspartate (R01993, EC 3.5.2.3). Catalysed by carbamoyl-phosphate synthase / aspartate carbamoyltransferase / dihydroorotase: r.
4. (S)-Dihydroorotate => Orotate. (S)-Dihydroorotate + Quinone <=> Orotate + Hydroquinone (R01868, EC 1.3.5.2). Catalysed by dihydroorotate dehydrogenase: Dhod (118189012).
5. Orotate + 5-Phospho-alpha-D-ribose 1-diphosphate => Orotidine 5'-phosphate. Orotidine 5'-phosphate + Diphosphate <=> Orotate + 5-Phospho-alpha-D-ribose 1-diphosphate (R01870, EC 2.4.2.10). Catalysed by uridine monophosphate synthetase: 118179386, 118200708.
6. Orotidine 5'-phosphate => UMP. Orotidine 5'-phosphate <=> UMP + CO2 (R00965, EC 4.1.1.23). Catalysed by uridine monophosphate synthetase: 118179386, 118200708.

Heme biosynthesis, bacteria, glutamyl-tRNA => coproporphyrin III => heme (module M00926, partly present)
1. L-Glutamyl-tRNA(Glu) => (S)-4-Amino-5-oxopentanoate. Reaction R04109. No gene is listed for this step.
2. (S)-4-Amino-5-oxopentanoate => 5-Aminolevulinate. Reaction R02272. No gene is listed for this step.
3. 5-Aminolevulinate => Porphobilinogen. Reaction R00036 (Pbgs), as in step 2 of module M00868.
4. Porphobilinogen => Hydroxymethylbilane. Reaction R00084 (Hmbs), as in step 3 of module M00868.
5. Hydroxymethylbilane => Uroporphyrinogen III. Reaction R03165 (118181668), as in step 4 of module M00868.
6. Uroporphyrinogen III => Coproporphyrinogen III. Reaction R03197 (Urod), as in step 5 of module M00868.
7. Coproporphyrinogen III => Coproporphyrin III. Coproporphyrinogen III + 3 Oxygen <=> Coproporphyrin III + 3 Hydrogen peroxide (R04178, EC 1.3.3.15). Catalysed by protoporphyrinogen/coproporphyrinogen III oxidase: Ppox.
8. Coproporphyrin III => Fe-coproporphyrin III. Fe-coproporphyrin III + 2 H+ <=> Coproporphyrin III + Fe2+ (R11329, EC 4.99.1.9). Catalysed by protoporphyrin/coproporphyrin ferrochelatase: FeCH.
9. Fe-coproporphyrin III => Heme. Reaction R11522. No gene is listed for this step.

Ascorbate biosynthesis, animals, glucose-1P => ascorbate (module M00129, partly present)
1. D-Glucose 1-phosphate => UDP-glucose. UTP + D-Glucose 1-phosphate <=> Diphosphate + UDP-glucose (R00289, EC 2.7.7.9). Catalysed by UTP--glucose-1-phosphate uridylyltransferase: 118183877, 118196358, 118205916.
2. UDP-glucose => UDP-glucuronate. UDP-glucose + H2O + 2 NAD+ <=> UDP-glucuronate + 2 NADH + 2 H+ (R00286, EC 1.1.1.22). Catalysed by UDPglucose 6-dehydrogenase: sgl (118196053).
3. UDP-glucuronate => beta-D-Glucuronoside. Reaction R01383. No gene is listed for this step.
4. beta-D-Glucuronoside => D-Glucuronate. H2O + beta-D-Glucuronoside <=> D-Glucuronate + Alcohol (R01478, EC 3.2.1.31). Catalysed by beta-glucuronidase: 118192473.
5. D-Glucuronate => L-Gulonate. L-Gulonate + NADP+ <=> D-Glucuronate + NADPH + H+ (R01481, EC 1.1.1.2). Catalysed by alcohol dehydrogenase (NADP+): LOC118183790 (118183790), LOC118193315 (118193315).
6. L-Gulonate => L-Gulono-1,4-lactone. Reaction R02933. No gene is listed for this step.
7. L-Gulono-1,4-lactone => Ascorbate. L-Gulono-1,4-lactone + Oxygen <=> L-xylo-Hexulonolactone + Hydrogen peroxide (R03184, EC 1.1.3.8). Catalysed by L-gulonolactone oxidase: 118196990. Then: Ascorbate <=> L-xylo-Hexulonolactone (R00647). Non-enzymatic. Alternatively: L-Gulono-1,4-lactone + Oxygen <=> Ascorbate + Hydrogen peroxide (R10053, EC 1.1.3.8). Catalysed by L-gulonolactone oxidase: 118196990.

NAD biosynthesis, aspartate => quinolinate => NAD (module M00115, partly present)
1. L-Aspartate => Iminoaspartate. L-Aspartate + NAD+ <=> Iminoaspartate + NADH + H+ (R07410, EC 1.4.1.21). Catalysed by aspartate dehydrogenase: 118197485. Alternatively: L-Aspartate + NADP+ <=> Iminoaspartate + NADPH + H+ (R07407, EC 1.4.1.21). Catalysed by aspartate dehydrogenase: 118197485.
2. Iminoaspartate => Quinolinate. Reaction R04292. No gene is listed for this step.
3. Quinolinate => Nicotinate D-ribonucleotide. Reaction R03348 (118197348), as in step 7 of module M00912.
4. Nicotinate D-ribonucleotide => Deamino-NAD+. Reaction R03005 (Nmnat), as in step 8 of module M00912.
5. Deamino-NAD+ => NAD+. Reaction R00257 (118183412, Nadsyn), as in step 9 of module M00912.

Lipoic acid biosynthesis, plants and bacteria, octanoyl-ACP => dihydrolipoyl-E2/H (module M00881, partly present)
1. Octanoyl-[acp] => [Lipoyl-carrier protein E2]-N6-octanoyl-L-lysine. Octanoyl-[acp] + Lipoyl-carrier protein E2 <=> [Lipoyl-carrier protein E2]-N6-octanoyl-L-lysine + Acyl-carrier protein (R12427, EC 2.3.1.181). Catalysed by lipoyltransferase 1: Lipt1.
2. [Lipoyl-carrier protein E2]-N6-octanoyl-L-lysine => Enzyme N6-(dihydrolipoyl)lysine. [Lipoyl-carrier protein E2]-N6-octanoyl-L-lysine + [Fe-S] cluster scaffold protein carrying a [4Fe-4S]2+ cluster + 2 S-Adenosyl-L-methionine + 2 Reduced [2Fe-2S] ferredoxin + 8 H+ <=> Enzyme N6-(dihydrolipoyl)lysine + [Fe-S] cluster scaffold protein + 2 Hydrogen sulfide + 4 Fe2+ + 2 L-Methionine + 2 5'-Deoxyadenosine + 2 Oxidized [2Fe-2S] ferredoxin (R12423, EC 2.8.1.8). Catalysed by lipoyl synthase: Las.
3. From the substrate of step 1: Octanoyl-[acp] => [Glycine cleavage system H]-N6-octanoyl-L-lysine. Reaction R12428 (Lipt2), as in step 1 of module M00883.
4. [Glycine cleavage system H]-N6-octanoyl-L-lysine => Dihydrolipoylprotein. Reaction R12424 (Las), as in step 2 of module M00883.

Further reactions
  L-Glutamate => L-Glutamyl-tRNA(Glu). tRNA(Glu) + L-Glutamate + ATP <=> L-Glutamyl-tRNA(Glu) + Diphosphate + AMP (R05578, EC 6.1.1.17). Catalysed by glutamyl-tRNA synthetase: GluRS-m (118198219); bifunctional glutamyl/prolyl-tRNA synthetase: GluProRS (118183891).
  Malonyl-[acp] methyl ester => 3-Ketoglutaryl-[acp] methyl ester. Malonyl-[acp] methyl ester + Malonyl-[acyl-carrier protein] <=> 3-Ketoglutaryl-[acp] methyl ester + CO2 + Acyl-carrier protein (R10115, EC 2.3.1.179). Catalysed by 3-oxoacyl-[acyl-carrier-protein] synthase II: 118202330.
  Glutaryl-[acp] methyl ester => 3-Ketopimeloyl-[acp] methyl ester. Glutaryl-[acp] methyl ester + Malonyl-[acyl-carrier protein] <=> 3-Ketopimeloyl-[acp] methyl ester + CO2 + Acyl-carrier protein (R10119, EC 2.3.1.179). Catalysed by 3-oxoacyl-[acyl-carrier-protein] synthase II: 118202330.
  FMN => FAD. ATP + FMN <=> Diphosphate + FAD (R00161, EC 2.7.7.2). Catalysed by FAD synthetase: 118199718, 118202740.
  5-Methoxy-2-methyl-3-(all-trans-polyprenyl)benzene-1,4-diol => 3-Demethylubiquinol. 5-Methoxy-2-methyl-3-(all-trans-polyprenyl)benzene-1,4-diol + Reduced acceptor + Oxygen <=> 3-Demethylubiquinol + Acceptor + H2O (R12067, EC 1.14.99.60). Catalysed by 3-demethoxyubiquinol 3-hydroxylase: Coq7.
  Cob(II)yrinate a,c diamide => Adenosyl cobyrinate a,c diamide. 2 ATP + 2 Cob(II)yrinate a,c diamide + [Reduced NADPH---hemoprotein reductase] <=> 2 Triphosphate + 2 Adenosyl cobyrinate a,c diamide + [Oxidized NADPH---hemoprotein reductase] (R12184, EC 2.5.1.17). Catalysed by cob(I)alamin adenosyltransferase: 118201528.
  D-Fructose 6-phosphate => D-Mannose 6-phosphate. D-Mannose 6-phosphate <=> D-Fructose 6-phosphate (R00772, EC 5.3.1.8). Catalysed by mannose-6-phosphate isomerase: Mpi (118189629).
  D-Mannose 6-phosphate <=> D-Mannose 1-phosphate (R01818, EC 5.4.2.8). Catalysed by phosphomannomutase: Pmm2 (118199307).
  D-Mannose 1-phosphate => GDP-mannose. GTP + D-Mannose 1-phosphate <=> Diphosphate + GDP-mannose (R00885, EC 2.7.7.13). Catalysed by mannose-1-phosphate guanylyltransferase: Gmppb (118195142).
  Dihydropteroate => Dihydrofolate. ATP + Dihydropteroate + L-Glutamate <=> ADP + Orthophosphate + Dihydrofolate (R02237, EC 6.3.2.17). Catalysed by folylpolyglutamate synthase: 118185754.
  Dihydrofolate <=> Tetrahydrofolate. Tetrahydrofolate + NAD+ <=> Dihydrofolate + NADH + H+ (R00936, EC 1.5.1.3). Catalysed by dihydrofolate reductase: Dhfr (118191126).
  Dihydrofolate <=> Tetrahydrofolate. Tetrahydrofolate + NADP+ <=> Dihydrofolate + NADPH + H+ (R00939, EC 1.5.1.3). Catalysed by dihydrofolate reductase: Dhfr.
  2-Oxo-3-hydroxy-4-phosphobutanoate <=> O-Phospho-4-hydroxy-L-threonine. O-Phospho-4-hydroxy-L-threonine + 2-Oxoglutarate <=> 2-Oxo-3-hydroxy-4-phosphobutanoate + L-Glutamate (R05085, EC 2.6.1.52). Catalysed by phosphoserine aminotransferase: 118195351.
  Pyridoxine phosphate => Pyridoxal phosphate. Pyridoxine phosphate + Oxygen <=> Hydrogen peroxide + Pyridoxal phosphate (R00278, EC 1.4.3.5). Catalysed by pyridoxamine 5'-phosphate oxidase: 118193119.
  Thiamin monophosphate => Thiamine. Thiamin monophosphate + H2O <=> Thiamine + Orthophosphate (R02135, EC 3.1.3.1). Catalysed by alkaline phosphatase: 118185828, 118186637, 118189736, 118191373, 118197207.
  Thiamine => Thiamin diphosphate. ATP + Thiamine <=> AMP + Thiamin diphosphate (R00619, EC 2.7.6.2). Catalysed by thiamine pyrophosphokinase: 118194212.
  L-Valine <=> 3-Methyl-2-oxobutanoic acid. L-Valine + 2-Oxoglutarate <=> 3-Methyl-2-oxobutanoic acid + L-Glutamate (R01214, EC 2.6.1.42). Catalysed by branched-chain amino acid aminotransferase: Bcat (118187927).
  Precursor Z => Molybdopterin. Precursor Z + 2 Thiocarboxy-[sulfur-carrier protein] <=> Molybdopterin + 2 Sulfur-carrier protein (R09395, EC 2.8.1.12). Catalysed by molybdopterin synthase catalytic subunit: 118182142.
  3-Aminopropanal => beta-Alanine. 3-Aminopropanal + NAD+ + H2O <=> beta-Alanine + NADH + H+ (R00904, EC 1.2.1.3). Catalysed by aldehyde dehydrogenase (NAD+): Aldh (118180338), 118182038, 118182099, 118197567.
  7,8-Dihydroneopterin 3'-triphosphate => 7,8-Dihydroneopterin. 7,8-Dihydroneopterin 3'-triphosphate + 3 H2O <=> 7,8-Dihydroneopterin + 3 Orthophosphate (R04620, EC 3.1.3.1). Catalysed by alkaline phosphatase: 118185828, 118186637, 118189736, 118191373, 118197207.
  Phylloquinol => Vitamin K1 epoxide. Gla protein + Vitamin K1 epoxide + H2O <=> Gla protein precursor + Phylloquinol + CO2 + Oxygen (R05144, EC 4.1.1.90). Catalysed by vitamin K-dependent gamma-carboxylase: GC (118182381).
  Vitamin K1 epoxide => Phylloquinone. Phylloquinone + Oxidized dithiothreitol + H2O <=> Vitamin K1 epoxide + Dithiothreitol (R03511, EC 1.17.4.4). Catalysed by vitamin-K-epoxide reductase (warfarin-sensitive): Vkor (118196454).
  Heme => Heme O. Heme + H2O + trans,trans-Farnesyl diphosphate <=> Heme O + Diphosphate (R07411, EC 2.5.1.141). Catalysed by heme o synthase: Cox10 (118188051).
  Heme O => Heme A. Heme O + H2O + 2 Acceptor <=> Heme A + 2 Reduced acceptor (R07412, EC 1.17.99.9). Catalysed by heme a synthase: 118183253.
  GTP => 7,8-Dihydroneopterin 3'-triphosphate. GTP + H2O <=> 7,8-Dihydroneopterin 3'-triphosphate + Formate (R00424, EC 3.5.4.16). Catalysed by GTP cyclohydrolase IA: Pu (118183925).
  7,8-Dihydroneopterin 3'-triphosphate => 6-Pyruvoyltetrahydropterin. 7,8-Dihydroneopterin 3'-triphosphate <=> 6-Pyruvoyltetrahydropterin + Triphosphate (R04286, EC 4.2.3.12). Catalysed by 6-pyruvoyltetrahydropterin/6-carboxytetrahydropterin synthase: pr (118204258).
  6-Pyruvoyltetrahydropterin => Tetrahydrobiopterin. Tetrahydrobiopterin + 2 NADP+ <=> 6-Pyruvoyltetrahydropterin + 2 NADPH + 2 H+ (R08208, EC 1.1.1.153). Catalysed by sepiapterin reductase: 118201481.
  Menaquinol => 2,3-Epoxymenaquinone. 2,3-Epoxymenaquinone + Gla protein + H2O <=> Menaquinol + Gla protein precursor + CO2 + Oxygen (R09991, EC 4.1.1.90). Catalysed by vitamin K-dependent gamma-carboxylase: GC.
  2,3-Epoxymenaquinone => Menaquinone. 2,3-Epoxymenaquinone + Dithiothreitol <=> Menaquinone + Oxidized dithiothreitol + H2O (R09992, EC 1.17.4.4). Catalysed by vitamin-K-epoxide reductase (warfarin-sensitive): Vkor.
  NAD+ => NADP+. ATP + NAD+ <=> ADP + NADP+ (R00104, EC 2.7.1.23). Catalysed by NAD+ kinase: 118182387, Nadk2 (118194515).
  Dihydrofolate <=> Folate. Dihydrofolate + NAD+ <=> Folate + NADH + H+ (R02235, EC 1.5.1.3). Catalysed by dihydrofolate reductase: Dhfr.
  Folate => Tetrahydrofolate. Tetrahydrofolate + 2 NAD+ <=> Folate + 2 NADH + 2 H+ (R00937, EC 1.5.1.3). Catalysed by dihydrofolate reductase: Dhfr.
  Tetrahydrofolate <=> THF-L-glutamate. ATP + Tetrahydrofolate + L-Glutamate <=> ADP + Orthophosphate + THF-L-glutamate (R00942, EC 6.3.2.17). Catalysed by folylpolyglutamate synthase: 118185754.
  Folate => Tetrahydrofolate. Tetrahydrofolate + 2 NADP+ <=> Folate + 2 NADPH + 2 H+ (R00940, EC 1.5.1.3). Catalysed by dihydrofolate reductase: Dhfr.
  Dihydrofolate <=> Folate. Dihydrofolate + NADP+ <=> Folate + NADPH + H+ (R02236, EC 1.5.1.3). Catalysed by dihydrofolate reductase: Dhfr.
  Enzyme N6-(dihydrolipoyl)lysine <=> Enzyme N6-(lipoyl)lysine. Enzyme N6-(dihydrolipoyl)lysine + NAD+ <=> Enzyme N6-(lipoyl)lysine + NADH + H+ (R07618, EC 1.8.1.4). Catalysed by dihydrolipoyl dehydrogenase: 118197087.
  beta-Carotene => Retinal. beta-Carotene + Oxygen <=> 2 Retinal (R00032, EC 1.13.11.63). Catalysed by beta-carotene 15,15'-dioxygenase: 118193732.
  Pyridoxal <=> Pyridoxal phosphate. Pyridoxal phosphate + H2O <=> Pyridoxal + Orthophosphate (R00173, EC 3.1.3.74). Catalysed by pyridoxal phosphate phosphatase PHOSPHO2: 118187260.
  Pyridoxal <=> Pyridoxal phosphate. ATP + Pyridoxal <=> ADP + Pyridoxal phosphate (R00174, EC 2.7.1.35). Catalysed by pyridoxine kinase: Pdxk (118203806).
  L-Methionine => S-Adenosyl-L-methionine. Orthophosphate + Diphosphate + S-Adenosyl-L-methionine <=> ATP + L-Methionine + H2O (R00177, EC 2.5.1.6). Catalysed by S-adenosylmethionine synthetase: LOC118194159 (118194159), LOC118194932 (118194932), LOC118198038 (118198038).
  Cob(I)alamin => Cobamide coenzyme. ATP + Cob(I)alamin <=> Triphosphate + Cobamide coenzyme (R01492, EC 2.5.1.17). Catalysed by cob(I)alamin adenosyltransferase: 118201528.
  Pyridoxine <=> Pyridoxine phosphate. ATP + Pyridoxine <=> ADP + Pyridoxine phosphate (R01909, EC 2.7.1.35). Catalysed by pyridoxine kinase: Pdxk.
  Pyridoxine <=> Pyridoxine phosphate. Pyridoxine + Orthophosphate <=> Pyridoxine phosphate + H2O (R01911, EC 3.1.3.74). Catalysed by pyridoxal phosphate phosphatase PHOSPHO2: 118187260.
  Retinol <=> Retinal. Retinol + NAD+ <=> Retinal + NADH + H+ (R02124, EC 1.1.1.105). Catalysed by all-trans-retinol dehydrogenase (NAD+): 118180419, 118186327, 118188956, 118191893, 118198813.
  3-(4-Hydroxyphenyl)pyruvate => Homogentisate. 3-(4-Hydroxyphenyl)pyruvate + Oxygen <=> Homogentisate + CO2 (R02521, EC 1.13.11.27). Catalysed by 4-hydroxyphenylpyruvate dioxygenase: Hpd (118187141).
  L-Cysteine => [Enzyme]-S-sulfanylcysteine. [Enzyme]-cysteine + L-Cysteine <=> [Enzyme]-S-sulfanylcysteine + L-Alanine (R07460, EC 2.8.1.7). Catalysed by cysteine desulfurase: Nfs1 (118195062).
  Retinol <=> Retinal. Retinol + NADP+ <=> Retinal + NADPH + H+ (R08379, EC 1.1.1.300). Catalysed by retinol dehydrogenase 12: 118184902, 118189491, 118190864.
  7,8-Dihydrobiopterin => Tetrahydrobiopterin. Tetrahydrobiopterin + NADP+ <=> 7,8-Dihydrobiopterin + NADPH + H+ (R11765, EC 1.5.1.3). Catalysed by dihydrofolate reductase: Dhfr.
  THF-polyglutamate <=> THF-polyglutamate. ATP + THF-polyglutamate(n) + L-Glutamate <=> ADP + Orthophosphate + THF-polyglutamate(n+1) (R04241, EC 6.3.2.17). Catalysed by folylpolyglutamate synthase: 118185754.
  THF-polyglutamate => Tetrahydrofolate. THF-polyglutamate + (n-1) H2O <=> Tetrahydrofolate + (n-1) L-Glutamate (R04242, EC 3.4.19.9). Catalysed by gamma-glutamyl hydrolase: LOC118184332 (118184332).

Modules complete in this genome
  Ubiquinone biosynthesis, eukaryotes, 4-hydroxybenzoate + polyprenyl-PP => ubiquinone (M00128)
  Adenine ribonucleotide biosynthesis, IMP => ADP,ATP (M00049)
  Pyrimidine ribonucleotide biosynthesis, UMP => UDP/UTP,CDP/CTP (M00052)
  C1-unit interconversion, eukaryotes (M00141)
  Glutathione biosynthesis, glutamate => glutathione (M00118)
  Coenzyme A biosynthesis, pantothenate => CoA (M00120)
  Heme biosynthesis, animals and fungi, glycine => heme (M00868)
  Tetrahydrobiopterin biosynthesis, GTP => BH4 (M00842)
  Lipoic acid biosynthesis, eukaryotes, octanoyl-ACP => dihydrolipoyl-H (M00882)
  Lipoic acid biosynthesis, animals and bacteria, octanoyl-ACP => dihydrolipoyl-H => dihydrolipoyl-E2 (M00883)
